bsubtilis (hollowjellyfish0405/GEM-Analysis-gapseq-AlphaGEM-Zebrafish): TCA cycle V (2-oxoglutarate synthase)
Organism: an organism or community that the file does not name
26 reactions and 12 genes.

1. (S)-malate:NAD+ oxidoreductase, EC 1.1.1.37
   NAD + L-Malate ⇌ H+ + NADH + Oxaloacetate  (cytosol)
   Genes: sp_P49814_P49814

2. acetyl-CoA:oxaloacetate C-acetyltransferase (thioester-hydrolysing), EC 2.3.3.3, 2.3.3.16, 2.3.3.1, 4.1.3.7
   H2O + Acetyl-CoA + Oxaloacetate → H+ + CoA + Citrate  (cytosol)
   Genes: sp_O34399_O34399 or sp_P39119_P39119 or sp_P39120_P39120 or sp_P45858_P45858

3. citrate hydroxymutase, EC 4.2.1.3, 4.2.1.4
   Citrate ⇌ Isocitrate  (cytosol)

4. Isocitrate:NADP+ oxidoreductase (decarboxylating), EC 1.1.1.42
   NADP + Isocitrate → CO2 + 2-Oxoglutarate + NADPH  (cytosol)
   Genes: sp_P39126_P39126

5. 2-oxoglutarate synthase, EC 1.2.7.3, 1.2.7.9
   H+ + CO2 + Succinyl-CoA + 2 Reducedferredoxin ⇌ 2-Oxoglutarate + CoA + 2 Oxidizedferredoxin  (cytosol)

6. Isocitrate:NADP+ oxidoreductase (decarboxylating), EC 1.1.1.42
   NADP + Isocitrate ⇌ H+ + NADPH + Oxalosuccinate  (cytosol)
   Genes: sp_P39126_P39126

7. oxalosuccinate carboxy-lyase (2-oxoglutarate-forming), EC 1.1.1.42
   H+ + Oxalosuccinate → CO2 + 2-Oxoglutarate  (cytosol)
   Genes: sp_P39126_P39126

8. Isocitrate:NADP+ oxidoreductase, EC 1.1.1.42
   NADP + D-threo-Isocitric acid ⇌ H+ + NADPH + Oxalosuccinate  (cytosol)
   Genes: sp_P39126_P39126

9. Isocitrate:NADP+ oxidoreductase, EC 1.1.1.42
   NADP + D-erythro-Isocitric acid ⇌ H+ + NADPH + Oxalosuccinate  (cytosol)
   Genes: sp_P39126_P39126

10. isocitrate hydro-lyase (cis-aconitate-forming), EC 4.2.1.3, 4.2.1.4
   Isocitrate ⇌ H2O + cis-Aconitate  (cytosol)

11. citrate hydro-lyase (cis-aconitate-forming), EC 4.2.1.3, 4.2.1.4
   Citrate ⇌ H2O + cis-Aconitate  (cytosol)

12. isocitrate hydro-lyase (cis-aconitate-forming), EC 4.2.1.3, 4.2.1.4
   D-threo-Isocitric acid ⇌ H2O + cis-Aconitate  (cytosol)

13. isocitrate hydro-lyase (cis-aconitate-forming), EC 4.2.1.3, 4.2.1.4
   D-erythro-Isocitric acid ⇌ H2O + cis-Aconitate  (cytosol)

14. citrate hydroxymutase, EC 4.2.1.3, 4.2.1.4
   Citrate ⇌ D-threo-Isocitric acid  (cytosol)

15. Isocitrate:NADP+ oxidoreductase (decarboxylating), EC 1.1.1.42
   NADP + D-threo-Isocitric acid → CO2 + 2-Oxoglutarate + NADPH  (cytosol)
   Genes: sp_P39126_P39126

16. citrate hydroxymutase, EC 4.2.1.3, 4.2.1.4
   Citrate ⇌ D-erythro-Isocitric acid  (cytosol)

17. Isocitrate:NADP+ oxidoreductase (decarboxylating), EC 1.1.1.42
   NADP + D-erythro-Isocitric acid → CO2 + 2-Oxoglutarate + NADPH  (cytosol)
   Genes: sp_P39126_P39126

18. (S)-malate hydro-lyase (fumarate-forming), EC 4.2.1.2
   L-Malate ⇌ H2O + Fumarate  (cytosol)
   Genes: sp_P07343_P07343 or sp_P26899_P26899

19. fumarate reductase, EC 1.3.5.1
   Fumarate + Menaquinol 8 → Succinate + Menaquinone 8  (cytosol)

20. Succinate:CoA ligase (ADP-forming), EC 6.2.1.5
   ATP + CoA + Succinate ⇌ Phosphate + ADP + Succinyl-CoA  (cytosol)
   Genes: sp_P80865_P80865 and sp_P80886_P80886

21. fumarate reductase complex (i.e. FRD, involved in anaerobic respiration, repressed in aerobic respiration), EC 1.3.5.1
   Succinate + Ubiquinone-8 → Fumarate + Ubiquinol-8  (cytosol)
   Genes: sp_P08065_P08065 or sp_P08066_P08066

22. fumarate reductase, EC 1.3.5.1
   Fumarate + 2-Demethylmenaquinol 8 → Succinate + 2-Demethylmenaquinone 8  (cytosol)

23. Succinic dehydrogenase, EC 1.3.5.1
   Succinate + Ubiquinone-6 → Fumarate + Ubiquinol-6  (cytosol)
   Genes: sp_P08065_P08065 or sp_P08066_P08066

24. succinate dehydrogenase (menaquinol 7:0 proton), EC 1.3.5.1
   Fumarate [cytosol] + mql7 [extracellular space] ⇌ Succinate [cytosol] + Menaquinone 7 [extracellular space]

25. succinate dehydrogenase (methylmenaquinol 7: 0proton), EC 1.3.5.1
   Fumarate [cytosol] + methymenaquinol 7 [extracellular space] → Succinate [cytosol] + methylmenaquinone 7 [extracellular space]

26. Itaconate:CoA ligase (ADP-forming), EC 6.2.1.5
   H+ + ATP + CoA + Itaconate ⇌ Phosphate + ADP + Itaconyl-CoA  (cytosol)
   Genes: sp_P80865_P80865 and sp_P80886_P80886

Genes: sp_P39126_P39126, sp_P49814_P49814, sp_O34399_O34399, sp_P39119_P39119, sp_P39120_P39120, sp_P45858_P45858, sp_P80865_P80865, sp_P80886_P80886, sp_P07343_P07343, sp_P26899_P26899, sp_P08065_P08065, sp_P08066_P08066